# Biosynthesis of cofactors - Mesomycoplasma hyorhinis SK76
KEGG pathway mhs01240
Organism: Mesomycoplasma hyorhinis SK76 (Prokaryotes > Bacteria > Mycoplasmatota > Mesomycoplasma)
Derived from the reference map by orthology, which does not show that the pathway is active here.
Class: Pathway map

[Pyrimidine ribonucleotide biosynthesis, UMP => UDP/UTP,CDP/CTP (module M00052, partly present)]
Step 1: UMP <=> UDP. ATP + UMP <=> ADP + UDP (R00158, EC 2.7.4.22). Catalysed by uridylate kinase: MOS_689.
Step 2: UDP <=> UTP. Reaction R00156. No gene is listed for this step.
Step 3: UTP => CTP. ATP + UTP + Ammonia <=> ADP + Orthophosphate + CTP (R00571, EC 6.3.4.2). Catalysed by CTP synthase: MOS_304. Alternatively: ATP + UTP + L-Glutamine + H2O <=> ADP + Orthophosphate + CTP + L-Glutamate (R00573, EC 6.3.4.2). Catalysed by CTP synthase: MOS_304.
Step 4: CTP <=> CDP. Reaction R00570. No gene is listed for this step.

[Further reactions]
L-Glutamate => L-Glutamyl-tRNA(Glu). tRNA(Glu) + L-Glutamate + ATP <=> L-Glutamyl-tRNA(Glu) + Diphosphate + AMP (R05578, EC 6.1.1.17, 6.1.1.24). Catalysed by glutamyl-tRNA synthetase: MOS_360.
5-Amino-6-(5'-phospho-D-ribitylamino)uracil => 5-Amino-6-(1-D-ribitylamino)uracil. 5-Amino-6-(5'-phospho-D-ribitylamino)uracil + H2O <=> 5-Amino-6-(1-D-ribitylamino)uracil + Orthophosphate (R07280, EC 3.1.3.104). Catalysed by 5-amino-6-(5-phospho-D-ribitylamino)uracil phosphatase: MOS_333.
Riboflavin => FMN. ATP + Riboflavin <=> ADP + FMN (R00549, EC 2.7.1.26). Catalysed by riboflavin kinase / FMN adenylyltransferase: MOS_611.
FMN => FAD. ATP + FMN <=> Diphosphate + FAD (R00161, EC 2.7.7.2). Catalysed by riboflavin kinase / FMN adenylyltransferase: MOS_611.
Nicotinate D-ribonucleotide => Deamino-NAD+. ATP + Nicotinate D-ribonucleotide <=> Diphosphate + Deamino-NAD+ (R03005, EC 2.7.7.18). Catalysed by nicotinate-nucleotide adenylyltransferase: MOS_332.
Deamino-NAD+ => NAD+. ATP + Deamino-NAD+ + Ammonia <=> AMP + Diphosphate + NAD+ (R00189, EC 6.3.1.5). Catalysed by NAD+ synthase: MOS_579.
D-Fructose 6-phosphate => D-Mannose 6-phosphate. D-Mannose 6-phosphate <=> D-Fructose 6-phosphate (R00772, EC 5.3.1.8). Catalysed by mannose-6-phosphate isomerase: MOS_580.
Dihydrofolate <=> Tetrahydrofolate. Tetrahydrofolate + NAD+ <=> Dihydrofolate + NADH + H+ (R00936, EC 1.5.1.3). Catalysed by dihydrofolate reductase: MOS_068, MOS_764.
Dihydrofolate <=> Tetrahydrofolate. Tetrahydrofolate + NADP+ <=> Dihydrofolate + NADPH + H+ (R00939, EC 1.5.1.3). Catalysed by dihydrofolate reductase: MOS_068, MOS_764.
AMP => ADP. ATP + AMP <=> 2 ADP (R00127, EC 2.7.4.3). Catalysed by adenylate kinase: MOS_428.
Tetrahydrofolate => 5,10-Methylenetetrahydrofolate. 5,10-Methylenetetrahydrofolate + Glycine + H2O <=> Tetrahydrofolate + L-Serine (R00945, EC 2.1.2.1). Catalysed by glycine hydroxymethyltransferase: MOS_182.
GTP => 7,8-Dihydroneopterin 3'-triphosphate. GTP + H2O <=> 7,8-Dihydroneopterin 3'-triphosphate + Formate (R00424, EC 3.5.4.16). Catalysed by GTP cyclohydrolase I: MOS_455.
Dihydrofolate <=> Folate. Dihydrofolate + NAD+ <=> Folate + NADH + H+ (R02235, EC 1.5.1.3). Catalysed by dihydrofolate reductase: MOS_068, MOS_764.
Folate => Tetrahydrofolate. Tetrahydrofolate + 2 NAD+ <=> Folate + 2 NADH + 2 H+ (R00937, EC 1.5.1.3). Catalysed by dihydrofolate reductase: MOS_068, MOS_764.
Folate => Tetrahydrofolate. Tetrahydrofolate + 2 NADP+ <=> Folate + 2 NADPH + 2 H+ (R00940, EC 1.5.1.3). Catalysed by dihydrofolate reductase: MOS_068, MOS_764.
Dihydrofolate <=> Folate. Dihydrofolate + NADP+ <=> Folate + NADPH + H+ (R02236, EC 1.5.1.3). Catalysed by dihydrofolate reductase: MOS_068, MOS_764.
Enzyme N6-(dihydrolipoyl)lysine <=> Enzyme N6-(lipoyl)lysine. Enzyme N6-(dihydrolipoyl)lysine + NAD+ <=> Enzyme N6-(lipoyl)lysine + NADH + H+ (R07618, EC 1.8.1.4). Catalysed by dihydrolipoyl dehydrogenase: MOS_009, MOS_584.
L-Methionine => S-Adenosyl-L-methionine. Orthophosphate + Diphosphate + S-Adenosyl-L-methionine <=> ATP + L-Methionine + H2O (R00177, EC 2.5.1.6). Catalysed by S-adenosylmethionine synthetase: MOS_283.
Nicotinate => Nicotinate D-ribonucleotide. Nicotinate D-ribonucleotide + Diphosphate + ADP + Orthophosphate <=> Nicotinate + 5-Phospho-alpha-D-ribose 1-diphosphate + ATP + H2O + H+ (R01724, EC 6.3.4.21). Catalysed by nicotinate phosphoribosyltransferase: MOS_376.
Octanoic acid => [Lipoyl-carrier protein E2]-N6-octanoyl-L-lysine. ATP + Octanoic acid + Lipoyl-carrier protein E2 <=> [Lipoyl-carrier protein E2]-N6-octanoyl-L-lysine + AMP + Diphosphate (R12429, EC 6.3.1.20). Catalysed by lipoate---protein ligase: MOS_110, MOS_315.
7,8-Dihydrobiopterin => Tetrahydrobiopterin. Tetrahydrobiopterin + NADP+ <=> 7,8-Dihydrobiopterin + NADPH + H+ (R11765, EC 1.5.1.3). Catalysed by dihydrofolate reductase: MOS_068, MOS_764.
